fll2_transposed_filled_constrained (YahyaFarooqi/AntiGEM): Alanine and Aspartate Metabolism
Organism: Bacillus subtilis subsp. subtilis str. 168
4 reactions and 6 genes.
The model file names no subsystems; reactions are grouped by the subsystem or pathway that their identifiers have in BiGG, VMH, KEGG or MetaCyc, so a group may be only a fragment of its pathway.

1. Alanine racemase (ALAR), EC 5.1.1.1
   L-Alanine -> D-Alanine  (cytosol)
   Genes: alrA [BSU04640]

2. L-alanine transaminase (ALATA_L), EC 2.6.1.2
   L-Glutamate + Pyruvate -> 2-Oxoglutarate + L-Alanine  (cytosol)
   Genes: yugH [BSU31400]

3. Asparagine synthase (glutamine-hydrolysing) (ASNS1), EC 6.3.5.4
   L-Aspartate + ATP + L-Glutamine + H2O -> AMP + L-Asparagine + L-Glutamate + H+ + Diphosphate  (cytosol)
   Genes: asnB [BSU30540] or asnO [BSU10790] or asnH [BSU39920]

4. Aspartate transaminase (ASPTA), EC 2.6.1.1
   L-Glutamate + Oxaloacetate -> 2-Oxoglutarate + L-Aspartate  (cytosol)
   Genes: aspB [BSU22370]

Genes: alrA, yugH, asnB, asnO, asnH, aspB